# Cardiolipin Biosynthesis CL(18:4(6Z,9Z,12Z,15Z)/16:0/18:0/20:3(11Z,14Z,17Z)) (SMP0659629)

Organism: Rattus norvegicus
Category: Metabolite Pathway / Metabolic
Propagated by homology from SMP0219096

## Description
Cardiolipin (CL) is an important component of the inner mitochondrial membrane where it constitutes about 20% of the total lipid composition. It is essential for the optimal function of numerous enzymes that are involved in mitochondrial energy metabolism (Wikipedia). Cardiolipin biosynthesis occurs mainly in the mitochondria, but there also exists an alternative synthesis route for CDP-diacylglycerol that takes place in the endoplasmic reticulum. This second route may supplement this pathway. All membrane-localized enzymes are coloured dark green in the image. First, dihydroxyacetone phosphate (or glycerone phosphate) from glycolysis is used by the cytosolic enzyme glycerol-3-phosphate dehydrogenase [NAD(+)] to synthesize sn-glycerol 3-phosphate. Second, the mitochondrial outer membrane enzyme glycerol-3-phosphate acyltransferase esterifies an acyl-group to the sn-1 position of sn-glycerol 3-phosphate to form 1-acyl-sn-glycerol 3-phosphate (lysophosphatidic acid or LPA). Third, the enzyme 1-acyl-sn-glycerol-3-phosphate acyltransferase converts LPA into phosphatidic acid (PA or 1,2-diacyl-sn-glycerol 3-phosphate) by esterifying an acyl-group to the sn-2 position of the glycerol backbone. PA is then transferred to the inner mitochondrial membrane to continue cardiolipin synthesis. Fourth, magnesium-dependent phosphatidate cytidylyltransferase catalyzes the conversion of PA into CDP-diacylglycerol. Fifth, CDP-diacylglycerol--glycerol-3-phosphate 3-phosphatidyltransferase synthesizes phosphatidylglycerophosphate (PGP). Sixth, phosphatidylglycerophosphatase and protein-tyrosine phosphatase dephosphorylates PGP to form phosphatidylglycerol (PG). Last, cardiolipin synthase catalyzes the synthesis of cardiolipin by transferring a phosphatidyl group from a second CDP-diacylglycerol to PG. It requires a divalent metal cation cofactor.

## References
PMID 15057822, PMID 22673903, PMID 15489334, PMID 15632090